Biosynthesis of siderophore group nonribosomal peptides in Sulfolobus solfataricus (strain ATCC 35092 / DSM 1617 / JCM 11322 / P2)
Subsystem of Path2Models BMID000000141612, a genome-scale metabolic model of Sulfolobus solfataricus (strain ATCC 35092 / DSM 1617 / JCM 11322 / P2). It holds 1 reaction and 1 gene.
The model assigns no subsystems; reactions are grouped by the KEGG pathway of their KEGG reaction, so a group may be only a fragment of its pathway. Arrows are two-way because the pipeline did not curate directions.

- H2O + isochorismate(2-) <=> 2,3-dihydroxy-2,3-dihydrobenzoate + pyruvate in the intracellular. Isochorismate pyruvate-hydrolase (EC 3.3.2.1), encoded by MetaCyc_GCH2_2281_MONOMER.